A KEGG organism pathway
Organism: Peterkaempfera podocarpi (Prokaryotes > Bacteria > Actinomycetota > Peterkaempfera)
The steps and any description are KEGG's general ones. This genome's genes are matched to them by orthology.
Only part of this genome's gene assignments is listed here. (part 4 of 4)

Further reactions
* 2-(alpha-Hydroxypropyl)thiamine diphosphate <=> Enzyme N6-(S-propyldihydrolipoyl)lysine. 2-(alpha-Hydroxypropyl)thiamine diphosphate + Enzyme N6-(lipoyl)lysine <=> Enzyme N6-(S-propyldihydrolipoyl)lysine + Thiamin diphosphate (R10997, EC 1.2.4.4). Catalysed by 2-oxoisovalerate dehydrogenase E1 component subunit alpha: pdhA; 2-oxoisovalerate dehydrogenase E1 component subunit beta: AB0761_19245, AB0761_19800, AB0761_34250.
* (S)-3-Methyl-2-oxopentanoic acid <=> [Dihydrolipoyllysine-residue (2-methylpropanoyl)transferase] S-(2-methylbutanoyl)dihydrolipoyllysine. (S)-3-Methyl-2-oxopentanoic acid + Enzyme N6-(lipoyl)lysine <=> [Dihydrolipoyllysine-residue (2-methylpropanoyl)transferase] S-(2-methylbutanoyl)dihydrolipoyllysine + CO2 (R04225, EC 1.2.4.4). Catalysed by 2-oxoisovalerate dehydrogenase E1 component subunit alpha: pdhA; 2-oxoisovalerate dehydrogenase E1 component subunit beta: AB0761_19245, AB0761_19800, AB0761_34250.
* beta-D-Glucose <=> beta-D-Glucose 6-phosphate. Polyphosphate + beta-D-Glucose <=> Polyphosphate + beta-D-Glucose 6-phosphate (R02187, EC 2.7.1.63). Catalysed by polyphosphate glucokinase: ppgK.
* alpha-D-Glucose <=> Dextrin. Dextrin + H2O <=> D-Glucose + Dextrin (R01791, EC 3.2.1.10). Catalysed by oligo-1,6-glucosidase: AB0761_33040.
* CDP <=> CMP. ATP + CMP <=> ADP + CDP (R00512, EC 2.7.4.25). Catalysed by CMP/dCMP kinase: cmk (AB0761_10400).
* dCTP <=> dUTP. dCTP + H2O <=> dUTP + Ammonia (R02325, EC 3.5.4.13). Catalysed by dCTP deaminase: dcd (AB0761_19960).
* dUDP <=> dUMP. ATP + dUMP <=> ADP + dUDP (R02098, EC 2.7.4.9). Catalysed by dTMP kinase: tmk.
* L-Serine <=> 5,10-Methylenetetrahydromethanopterin. L-Serine + 5,6,7,8-Tetrahydromethanopterin <=> 5,10-Methylenetetrahydromethanopterin + Glycine + H2O (R09099, EC 2.1.2.1). Catalysed by glycine hydroxymethyltransferase: glyA.
* Uroporphyrinogen I <=> Coproporphyrinogen I. Uroporphyrinogen I <=> Coproporphyrinogen I + 4 CO2 (R04972, EC 4.1.1.37). Catalysed by uroporphyrinogen decarboxylase: hemE.
* Hydroxyproline <=> L-1-Pyrroline-3-hydroxy-5-carboxylate. Hydroxyproline + NAD+ <=> L-1-Pyrroline-3-hydroxy-5-carboxylate + NADH + H+ (R03291, EC 1.5.1.2). Catalysed by pyrroline-5-carboxylate reductase: proC.
* Hydroxyproline <=> L-1-Pyrroline-3-hydroxy-5-carboxylate. Hydroxyproline + NADP+ <=> L-1-Pyrroline-3-hydroxy-5-carboxylate + NADPH + H+ (R03293, EC 1.5.1.2). Catalysed by pyrroline-5-carboxylate reductase: proC.
* alpha-D-Ribose 1-phosphate <=> D-Ribose 5-phosphate (R01057, EC 5.4.2.2). Catalysed by phosphoglucomutase: pgm.
* UMP <=> Uracil. UMP + Diphosphate <=> Uracil + 5-Phospho-alpha-D-ribose 1-diphosphate (R00966, EC 2.4.2.9). Catalysed by uracil phosphoribosyltransferase: upp (AB0761_18650); pyrimidine operon attenuation protein / uracil phosphoribosyltransferase: pyrR (AB0761_07760).
* Thiamin diphosphate <=> Thiamin monophosphate. Thiamin diphosphate + H2O <=> Thiamin monophosphate + Orthophosphate (R00615, EC 3.6.1.-). Catalysed by ribosome biogenesis GTPase / thiamine phosphate phosphatase: rsgA.
* 1-Phosphatidyl-D-myo-inositol <=> Inositol 1-phosphate. 1-Phosphatidyl-D-myo-inositol + H2O <=> Inositol 1-phosphate + 1,2-Diacyl-sn-glycerol (R03332, EC 3.1.4.3). Catalysed by phospholipase C: AB0761_27235, AB0761_33760.
* Menaquinone <=> Menaquinol. Menaquinone + H+ + NADH <=> Menaquinol + NAD+ (R02964, EC 1.6.5.2). Catalysed by NAD(P)H dehydrogenase (quinone): wrbA (AB0761_00705).
* L-Homocysteine <=> L-Methionine. S-Methyl-L-methionine + L-Homocysteine <=> 2 L-Methionine (R11063, EC 2.1.1.10). Catalysed by homocysteine S-methyltransferase: mmuM (AB0761_31615).
* UDP-N-acetylmuramoyl-L-alanyl-gamma-D-glutamyl-meso-2,6-diaminopimelate <=> UDP-N-acetylmuramoyl-L-alanyl-D-glutamyl-6-carboxy-L-lysyl-D-alanyl-D-alanine. ATP + UDP-N-acetylmuramoyl-L-alanyl-gamma-D-glutamyl-meso-2,6-diaminopimelate + D-Alanyl-D-alanine <=> ADP + Orthophosphate + UDP-N-acetylmuramoyl-L-alanyl-D-glutamyl-6-carboxy-L-lysyl-D-alanyl-D-alanine (R04617, EC 6.3.2.10). Catalysed by UDP-N-acetylmuramoyl-tripeptide--D-alanyl-D-alanine ligase: murF (AB0761_28920).
* UDP-N-acetylmuramoyl-L-alanyl-D-glutamyl-6-carboxy-L-lysyl-D-alanyl-D-alanine <=> Undecaprenyl-diphospho-N-acetylmuramoyl-L-alanyl-D-glutamyl-meso-2,6-diaminopimeloyl-D-alanyl-D-alanine. UDP-N-acetylmuramoyl-L-alanyl-D-glutamyl-6-carboxy-L-lysyl-D-alanyl-D-alanine + di-trans,poly-cis-Undecaprenyl phosphate <=> UMP + Undecaprenyl-diphospho-N-acetylmuramoyl-L-alanyl-D-glutamyl-meso-2,6-diaminopimeloyl-D-alanyl-D-alanine (R05630, EC 2.7.8.13). Catalysed by phospho-N-acetylmuramoyl-pentapeptide-transferase: mraY (AB0761_28925).
* Undecaprenyl-diphospho-N-acetylmuramoyl-L-alanyl-D-glutamyl-meso-2,6-diaminopimeloyl-D-alanyl-D-alanine <=> Undecaprenyl-diphospho-N-acetylmuramoyl-(N-acetylglucosamine)-L-alanyl-D-glutamyl-meso-2,6-diaminopimeloyl-D-alanyl-D-alanine. Undecaprenyl-diphospho-N-acetylmuramoyl-L-alanyl-D-glutamyl-meso-2,6-diaminopimeloyl-D-alanyl-D-alanine + UDP-N-acetyl-alpha-D-glucosamine <=> Undecaprenyl-diphospho-N-acetylmuramoyl-(N-acetylglucosamine)-L-alanyl-D-glutamyl-meso-2,6-diaminopimeloyl-D-alanyl-D-alanine + UDP (R05032, EC 2.4.1.227). Catalysed by UDP-N-acetylglucosamine--N-acetylmuramyl-(pentapeptide) pyrophosphoryl-undecaprenol N-acetylglucosamine transferase: murG (AB0761_28940).
* Sucrose <=> D-Glucose + D-Fructose. Sucrose + H2O <=> D-Fructose + D-Glucose (R00801, EC 3.2.1.10, 3.2.1.20). Catalysed by oligo-1,6-glucosidase: AB0761_33040; alpha-glucosidase: AB0761_31005.
* D-Glucose + ADP-glucose <=> alpha,alpha-Trehalose. ADP-glucose + D-Glucose <=> alpha,alpha-Trehalose + ADP (R08946, EC 2.4.1.245). Catalysed by trehalose synthase: AB0761_29585.
* alpha,alpha'-Trehalose 6-phosphate <=> alpha,alpha-Trehalose. alpha,alpha'-Trehalose 6-phosphate + H2O <=> alpha,alpha-Trehalose + Orthophosphate (R02778, EC 3.1.3.12). Catalysed by trehalose 6-phosphate phosphatase: otsB (AB0761_21205).
* Cellulose <=> Cellodextrin. Cellulose + H2O <=> Cellulose + Cellodextrin (R11307, EC 3.2.1.4). Catalysed by endoglucanase: AB0761_04415, AB0761_07025, AB0761_15545.
* Cellodextrin <=> Cellobiose (R11308, EC 3.2.1.4). Catalysed by endoglucanase: AB0761_04415, AB0761_07025, AB0761_15545.
* UDP-glucose <=> alpha,alpha-Trehalose. UDP-glucose + D-Glucose <=> alpha,alpha-Trehalose + UDP (R11306, EC 2.4.1.245). Catalysed by trehalose synthase: AB0761_29585.
* D-Glucuronolactone <=> D-Glucarate. D-Glucuronolactone + NAD+ + 2 H2O <=> D-Glucarate + NADH + H+ (R02957, EC 1.2.1.3). Catalysed by aldehyde dehydrogenase (NAD+): AB0761_37560.
* 2,5-Dioxopentanoate <=> 2-Oxoglutarate. 2,5-Dioxopentanoate + NAD+ + H2O <=> 2-Oxoglutarate + NADH + H+ (R11768, EC 1.2.1.-). Catalysed by alpha-ketoglutaric semialdehyde dehydrogenase: AB0761_38275.
* L-Arabinose <=> L-Ribulose (R01761, EC 5.3.1.4). Catalysed by L-arabinose isomerase: araA (AB0761_33185).
* Indole-3-acetaldehyde <=> Indole-3-acetate. Indole-3-acetaldehyde + NAD+ + H2O <=> Indole-3-acetate + NADH + H+ (R02678, EC 1.2.1.3). Catalysed by aldehyde dehydrogenase (NAD+): AB0761_37560.
* (Indol-3-yl)acetamide <=> 3-Indoleacetonitrile. (Indol-3-yl)acetamide <=> 3-Indoleacetonitrile + H2O (R04020, EC 4.2.1.84). Catalysed by nitrile hydratase subunit alpha: nthA (AB0761_35730).
* Phenylacetyl-CoA <=> Phenylacetic acid. Phenylacetyl-CoA + H2O <=> Phenylacetic acid + CoA (R09840, EC 3.1.2.-). Catalysed by acyl-CoA thioesterase: paaI (AB0761_18340).
* L-Formylkynurenine <=> Formylanthranilate. L-Formylkynurenine + H2O <=> Formylanthranilate + L-Alanine (R03936, EC 3.7.1.3). Catalysed by kynureninase: kynU.
* Anthranilate <=> L-Kynurenine. L-Kynurenine + H2O <=> Anthranilate + L-Alanine (R00987, EC 3.7.1.3). Catalysed by kynureninase: kynU.
* 3-Hydroxyanthranilate <=> Cinnavalininate. 2 3-Hydroxyanthranilate + 4 Oxygen <=> Cinnavalininate + 2 Superoxide + 2 Hydrogen peroxide + 2 H+ (R02670, EC 1.11.1.21). Catalysed by catalase-peroxidase: katG.
* Nicotinate D-ribonucleotide <=> Deamino-NAD+. Deamino-NAD+ + H2O <=> AMP + Nicotinate D-ribonucleotide (R03004, EC 3.6.1.22). Catalysed by NAD+ diphosphatase: nudC (AB0761_15050).
* NAD+ <=> NADP+. NADPH + NAD+ + H+ <=> NADP+ + NADH + H+ (R13176, EC 7.1.1.1). Catalysed by proton-translocating NAD(P)+ transhydrogenase subunit beta: pntB (AB0761_24710).
* dGDP <=> dGTP. dGTP + Pyruvate <=> dGDP + Phosphoenolpyruvate (R01858, EC 2.7.1.40). Catalysed by pyruvate kinase: pyk.
* dGDP <=> dGMP. ATP + dGMP <=> ADP + dGDP (R02090, EC 2.7.4.8). Catalysed by guanylate kinase: gmk.
* dCDP <=> dCMP. ATP + dCMP <=> ADP + dCDP (R01665, EC 2.7.4.25). Catalysed by CMP/dCMP kinase: cmk.
* Links Enzyme N6-(lipoyl)lysine + 4-Methyl-2-oxopentanoate and [Dihydrolipoyllysine-residue (2-methylpropanoyl)transferase] S-(3-methylbutanoyl)dihydrolipoyllysine. 4-Methyl-2-oxopentanoate + Enzyme N6-(lipoyl)lysine <=> [Dihydrolipoyllysine-residue (2-methylpropanoyl)transferase] S-(3-methylbutanoyl)dihydrolipoyllysine + CO2 (R01702, EC 1.2.4.4). Catalysed by 2-oxoisovalerate dehydrogenase E1 component subunit alpha: pdhA; 2-oxoisovalerate dehydrogenase E1 component subunit beta: AB0761_19245, AB0761_19800, AB0761_34250.
* L-Alanine <=> Pyruvate. L-Alanine + NAD+ + H2O <=> Pyruvate + Ammonia + NADH + H+ (R00396, EC 1.4.1.1). Catalysed by alanine dehydrogenase: ald (AB0761_10450).
* L-Alanine <=> D-Alanine (R00401, EC 5.1.1.1). Catalysed by alanine racemase: alr (AB0761_22310).
* Indole <=> L-Tryptophan. L-Serine + Indole <=> L-Tryptophan + H2O (R00674, EC 4.2.1.20). Catalysed by tryptophan synthase alpha chain: trpA.
* 7,8-Diaminononanoate <=> 8-Amino-7-(carboxyamino)nonanoate. 7,8-Diaminononanoate + CO2 <=> 8-Amino-7-(carboxyamino)nonanoate (R12933, EC 6.3.3.3). Catalysed by dethiobiotin synthetase: bioD.
* 3-Oxopimeloyl-CoA <=> Glutaryl-CoA. 3-Oxopimeloyl-CoA + CoA <=> Glutaryl-CoA + Acetyl-CoA (R05586, EC 2.3.1.16). Catalysed by acetyl-CoA acyltransferase: AB0761_03695.
* Biotin <=> Biotinyl-5'-AMP. ATP + Biotin <=> Diphosphate + Biotinyl-5'-AMP (R01074, EC 6.3.4.15). Catalysed by BirA family transcriptional regulator, biotin operon repressor / biotin---[acetyl-CoA-carboxylase] ligase: AB0761_23040.
* Biotinyl-5'-AMP <=> Holo-[carboxylase]. Biotinyl-5'-AMP + Apo-[carboxylase] <=> AMP + Holo-[carboxylase] (R05145, EC 6.3.4.15). Catalysed by BirA family transcriptional regulator, biotin operon repressor / biotin---[acetyl-CoA-carboxylase] ligase: AB0761_23040.
* Urea-1-carboxylate <=> CO2. Urea-1-carboxylate + H2O <=> 2 CO2 + 2 Ammonia (R00005, EC 3.5.1.54). Catalysed by allophanate hydrolase: atzF (AB0761_08460).
* Urea <=> HCO3-. Urea + 2 H2O <=> HCO3- + 2 Ammonia (R13420, EC 3.5.1.5). Catalysed by urease subunit gamma/beta: ureA (AB0761_29660).
* ADP-glucose <=> alpha-Maltose 1-phosphate. ADP-glucose + D-Glucose 1-phosphate <=> ADP + alpha-Maltose 1-phosphate (R11530, EC 2.4.1.342). Catalysed by alpha-maltose-1-phosphate synthase: glgA (AB0761_08905).
* Starch <=> Dextrin. Starch <=> Dextrin + Maltose (R02112, EC 3.2.1.1). Catalysed by maltose alpha-D-glucosyltransferase / alpha-amylase: treS (AB0761_14045).
* Maltodextrin <=> Maltose. Maltodextrin + H2O <=> Maltose (R11262, EC 3.2.1.1). Catalysed by maltose alpha-D-glucosyltransferase / alpha-amylase: treS.
* Maltose <=> D-Glucose. Maltose + H2O <=> 2 D-Glucose (R00028, EC 3.2.1.20). Catalysed by alpha-glucosidase: AB0761_31005.
* Maltose <=> alpha,alpha-Trehalose (R01557, EC 5.4.99.16). Catalysed by maltose alpha-D-glucosyltransferase / alpha-amylase: treS.
* Maltose <=> D-Glucose. Amylose + n D-Glucose <=> n Maltose (R05196, EC 2.4.1.25). Catalysed by 4-alpha-glucanotransferase: malQ.
* L-Ribulose 5-phosphate <=> L-Ribulose. ATP + L-Ribulose <=> ADP + L-Ribulose 5-phosphate (R02439, EC 2.7.1.16). Catalysed by L-ribulokinase: araB.
* Formaldehyde <=> Formate. Formaldehyde + NAD+ + H2O <=> Formate + NADH + H+ (R00604, EC 1.2.1.46). Catalysed by glutathione-independent formaldehyde dehydrogenase: fdhA (AB0761_08945).
* 5-Oxoproline <=> L-Glutamate. ATP + 5-Oxoproline + 2 H2O <=> ADP + Orthophosphate + L-Glutamate (R00251, EC 3.5.2.9). Catalysed by 5-oxoprolinase (ATP-hydrolysing) subunit A: AB0761_35980.
* Propanoate <=> Propanoyl phosphate. ATP + Propanoate <=> ADP + Propanoyl phosphate (R01353, EC 2.7.2.1). Catalysed by acetate kinase: AB0761_14085.
* Glycerone <=> Glycerone phosphate. Phosphoenolpyruvate + Glycerone <=> Pyruvate + Glycerone phosphate (R01012, EC 2.7.1.121). Catalysed by phosphoenolpyruvate---glycerone phosphotransferase subunit DhaK: dhaK (AB0761_31465); phosphoenolpyruvate---glycerone phosphotransferase subunit DhaL: dhaL (AB0761_31460); phosphoenolpyruvate---glycerone phosphotransferase subunit DhaM: AB0761_31455.
* 4-Aminobutyraldehyde <=> 4-Aminobutanoate. 4-Aminobutyraldehyde + NADP+ + H2O <=> 4-Aminobutanoate + NADPH + H+ (R01986, EC 1.2.1.3). Catalysed by aldehyde dehydrogenase (NAD+): AB0761_37560.
* 4-Aminobutyraldehyde <=> 4-Aminobutanoate. 4-Aminobutyraldehyde + NAD+ + H2O <=> 4-Aminobutanoate + NADH + H+ (R02549, EC 1.2.1.3). Catalysed by aldehyde dehydrogenase (NAD+): AB0761_37560.
* Putrescine <=> N-Acetylputrescine. Acetyl-CoA + Putrescine <=> CoA + N-Acetylputrescine (R01154, EC 2.3.1.57). Catalysed by diamine N-acetyltransferase: AB0761_01095.
* 3,4-Dihydroxymandelaldehyde <=> 3,4-Dihydroxyphenylethyleneglycol. 3,4-Dihydroxyphenylethyleneglycol + NAD+ <=> 3,4-Dihydroxymandelaldehyde + NADH + H+ (R04880, EC 1.1.1.1). Catalysed by alcohol dehydrogenase, propanol-preferring: AB0761_03705.
* L-Glutamate 5-semialdehyde <=> L-Glutamate. L-Glutamate 5-semialdehyde + NAD+ + H2O <=> L-Glutamate + NADH + H+ (R00245, EC 1.2.1.88). Catalysed by 1-pyrroline-5-carboxylate dehydrogenase: pruA.
* D-Galactose <=> D-Tagatose (R13545, EC 5.3.1.4). Catalysed by L-arabinose isomerase: araA.
* Raffinose <=> Sucrose. Raffinose + H2O <=> D-Galactose + Sucrose (R01103, EC 3.2.1.22). Catalysed by alpha-galactosidase: AB0761_36105.
* Melibiose <=> D-Glucose. Melibiose + H2O <=> D-Galactose + D-Glucose (R01101, EC 3.2.1.22). Catalysed by alpha-galactosidase: AB0761_36105.
* D-Gal alpha 1->6D-Gal alpha 1->6D-Glucose <=> D-Galactose. D-Gal alpha 1->6D-Gal alpha 1->6D-Glucose + H2O <=> D-Galactose + Melibiose (R05549, EC 3.2.1.22). Catalysed by alpha-galactosidase: AB0761_36105.
* Raffinose <=> Stachyose. Stachyose + H2O <=> Raffinose + D-Galactose (R03634, EC 3.2.1.22). Catalysed by alpha-galactosidase: AB0761_36105.
* sn-Glycerol 3-phosphate <=> Glycerol. ATP + Glycerol <=> ADP + sn-Glycerol 3-phosphate (R00847, EC 2.7.1.30). Catalysed by glycerol kinase: glpK (AB0761_02000), glpK (AB0761_10925), glpK (AB0761_31600).
* N-Acetyl-D-glucosamine 6-phosphate <=> D-Glucosamine 6-phosphate. N-Acetyl-D-glucosamine 6-phosphate + H2O <=> D-Glucosamine 6-phosphate + Acetate (R02059, EC 3.5.1.25). Catalysed by N-acetylglucosamine-6-phosphate deacetylase: nagA (AB0761_21175).
* Lactosylceramide <=> Globotriaosylceramide. H2O + Globotriaosylceramide <=> D-Galactose + Lactosylceramide (R05961, EC 3.2.1.22). Catalysed by alpha-galactosidase: AB0761_36105.
* CDP-diacylglycerol <=> Phosphatidylglycerophosphate. CDP-diacylglycerol + sn-Glycerol 3-phosphate <=> CMP + Phosphatidylglycerophosphate (R01801, EC 2.7.8.5). Catalysed by CDP-diacylglycerol---glycerol-3-phosphate 3-phosphatidyltransferase: pgsA (AB0761_12865).
* CDP-diacylglycerol + Phosphatidylglycerol <=> Cardiolipin. Phosphatidylglycerol + CDP-diacylglycerol <=> Cardiolipin + CMP (R02030, EC 2.7.8.41). Catalysed by cardiolipin synthase (CMP-forming): pgsA (AB0761_31660).
* D-Glucose 6-phosphate <=> D-Fructose 6-phosphate (R00771, EC 5.3.1.9). Catalysed by glucose-6-phosphate isomerase: pgi.
* D-Ornithine <=> D-Arginine. D-Arginine + H2O <=> D-Ornithine + Urea (R02458, EC 3.5.3.10). Catalysed by guanidinobutyrase / D-arginase: speB (AB0761_05870), speB (AB0761_11985).
* Cys-Gly <=> Glycine + L-Cysteine. Cys-Gly + H2O <=> L-Cysteine + Glycine (R00899, EC 3.4.11.2). Catalysed by aminopeptidase N: pepN (AB0761_02675), pepN (AB0761_25240), pepN (AB0761_25245).
* R-S-Cysteinylglycine <=> S-Substituted L-cysteine. R-S-Cysteinylglycine + H2O <=> S-Substituted L-cysteine + Glycine (R04951, EC 3.4.11.2). Catalysed by aminopeptidase N: pepN.
* Peptide <=> L-Proline. Peptide + H2O <=> L-Proline + Peptide (R00135, EC 3.4.11.5). Catalysed by proline iminopeptidase: pip (AB0761_33955).
* L-Asparagine <=> L-Aspartate. ATP + L-Aspartate + L-Glutamine + H2O <=> AMP + Diphosphate + L-Asparagine + L-Glutamate (R00578, EC 6.3.5.4). Catalysed by asparagine synthase (glutamine-hydrolysing): asnB (AB0761_32265).
* ITP <=> IMP. ITP + H2O <=> IMP + Diphosphate (R00720, EC 3.6.1.66). Catalysed by XTP/dITP diphosphohydrolase: rdgB.
* ITP <=> IDP. ATP + IDP <=> ADP + ITP (R00722, EC 2.7.4.6). Catalysed by nucleoside-diphosphate kinase: ndk.
* Ethanol <=> Acetaldehyde. Ethanol + NAD+ <=> Acetaldehyde + NADH + H+ (R00754, EC 1.1.1.1). Catalysed by alcohol dehydrogenase, propanol-preferring: AB0761_03705.
* D-Ribose <=> D-Ribose 5-phosphate. ATP + D-Ribose <=> ADP + D-Ribose 5-phosphate (R01051, EC 2.7.1.15). Catalysed by ribokinase: AB0761_36260.
* Cob(I)alamin <=> Cobamide coenzyme. ATP + Cob(I)alamin <=> Triphosphate + Cobamide coenzyme (R01492, EC 2.5.1.17). Catalysed by cob(I)alamin adenosyltransferase: cobO.
* Imidazole-4-acetaldehyde <=> Imidazole-4-acetate. Imidazole-4-acetaldehyde + NAD+ + H2O <=> Imidazole-4-acetate + NADH + H+ (R04065, EC 1.2.1.3). Catalysed by aldehyde dehydrogenase (NAD+): AB0761_37560.
* Nicotinamide D-ribonucleotide <=> NAD+. NAD+ + H2O <=> AMP + Nicotinamide D-ribonucleotide (R00103, EC 3.6.1.22). Catalysed by NAD+ diphosphatase: nudC.
* Nicotinamide D-ribonucleotide <=> NAD+. ATP + Nicotinamide D-ribonucleotide <=> Diphosphate + NAD+ (R00137, EC 2.7.7.18). Catalysed by nicotinate-nucleotide adenylyltransferase: nadD.
* L-Rhamnose <=> L-Rhamnulose (R02437, EC 5.3.1.14). Catalysed by L-rhamnose isomerase / sugar isomerase: rhaI (AB0761_32365).
* beta-D-Fructose 6-phosphate <=> alpha-D-Glucose 6-phosphate. alpha-D-Glucose 6-phosphate <=> beta-D-Fructose 6-phosphate (R02740, EC 5.3.1.9). Catalysed by glucose-6-phosphate isomerase: pgi.
* 2-Deoxy-D-ribose 5-phosphate <=> D-Glyceraldehyde 3-phosphate. 2-Deoxy-D-ribose 5-phosphate <=> D-Glyceraldehyde 3-phosphate + Acetaldehyde (R01066, EC 4.1.2.4). Catalysed by deoxyribose-phosphate aldolase: deoC (AB0761_22960).
* 2-Deoxy-D-ribose 5-phosphate <=> Deoxyribose. 2-Deoxy-D-ribose 5-phosphate + ADP <=> Deoxyribose + ATP (R02750, EC 2.7.1.15). Catalysed by ribokinase: AB0761_36260.
* UDP-N-acetylmuramoyl-L-alanine <=> UDP-N-acetylmuramoyl-L-alanyl-D-glutamate. ATP + UDP-N-acetylmuramoyl-L-alanine + D-Glutamate <=> ADP + Orthophosphate + UDP-N-acetylmuramoyl-L-alanyl-D-glutamate (R02783, EC 6.3.2.9). Catalysed by UDP-N-acetylmuramoylalanine--D-glutamate ligase: murD (AB0761_28930).
* UDP-N-acetylmuramoyl-L-alanyl-gamma-D-glutamyl-L-lysine <=> UDPMurNAc(oyl-L-Ala-D-gamma-Glu-L-Lys-D-Ala-D-Ala). ATP + UDP-N-acetylmuramoyl-L-alanyl-gamma-D-glutamyl-L-lysine + D-Alanyl-D-alanine <=> ADP + Orthophosphate + UDPMurNAc(oyl-L-Ala-D-gamma-Glu-L-Lys-D-Ala-D-Ala) (R04573, EC 6.3.2.10). Catalysed by UDP-N-acetylmuramoyl-tripeptide--D-alanyl-D-alanine ligase: murF.
* UDPMurNAc(oyl-L-Ala-D-gamma-Glu-L-Lys-D-Ala-D-Ala) <=> MurAc(oyl-L-Ala-D-gamma-Glu-L-Lys-D-Ala-D-Ala)-diphospho-undecaprenol. UDPMurNAc(oyl-L-Ala-D-gamma-Glu-L-Lys-D-Ala-D-Ala) + di-trans,poly-cis-Undecaprenyl phosphate <=> UMP + MurAc(oyl-L-Ala-D-gamma-Glu-L-Lys-D-Ala-D-Ala)-diphospho-undecaprenol (R05629, EC 2.7.8.13). Catalysed by phospho-N-acetylmuramoyl-pentapeptide-transferase: mraY.
* MurAc(oyl-L-Ala-D-gamma-Glu-L-Lys-D-Ala-D-Ala)-diphospho-undecaprenol <=> Undecaprenyl-diphospho-N-acetylmuramoyl-(N-acetylglucosamine)-L-alanyl-gamma-D-glutamyl-L-lysyl-D-alanyl-D-alanine. MurAc(oyl-L-Ala-D-gamma-Glu-L-Lys-D-Ala-D-Ala)-diphospho-undecaprenol + UDP-N-acetyl-alpha-D-glucosamine <=> Undecaprenyl-diphospho-N-acetylmuramoyl-(N-acetylglucosamine)-L-alanyl-gamma-D-glutamyl-L-lysyl-D-alanyl-D-alanine + UDP (R05662, EC 2.4.1.227). Catalysed by UDP-N-acetylglucosamine--N-acetylmuramyl-(pentapeptide) pyrophosphoryl-undecaprenol N-acetylglucosamine transferase: murG.
* XTP <=> Xanthosine 5'-phosphate. XTP + H2O <=> Xanthosine 5'-phosphate + Diphosphate (R02720, EC 3.6.1.66). Catalysed by XTP/dITP diphosphohydrolase: rdgB.
* UDP-N-acetylmuramoyl-L-alanine <=> UDP-N-acetylmuramate. ATP + UDP-N-acetylmuramate + L-Alanine <=> ADP + Orthophosphate + UDP-N-acetylmuramoyl-L-alanine (R03193, EC 6.3.2.8). Catalysed by UDP-N-acetylmuramate--alanine ligase: murC (AB0761_11890).
* 4-Trimethylammoniobutanal <=> 4-Trimethylammoniobutanoate. 4-Trimethylammoniobutanal + NAD+ + H2O <=> 4-Trimethylammoniobutanoate + NADH + H+ (R03283, EC 1.2.1.3). Catalysed by aldehyde dehydrogenase (NAD+): AB0761_37560.
* 2-Carboxy-2,5-dihydro-5-oxofuran-2-acetate <=> 3-Carboxy-cis,cis-muconate (R03307, EC 5.5.1.2). Catalysed by 3-carboxy-cis,cis-muconate cycloisomerase: pcaB (AB0761_35070).
* 3-Carboxy-cis,cis-muconate <=> 3,4-Dihydroxybenzoate. 3,4-Dihydroxybenzoate + Oxygen <=> 3-Carboxy-cis,cis-muconate (R01631, EC 1.13.11.3). Catalysed by protocatechuate 3,4-dioxygenase, alpha subunit: pcaG (AB0761_35065); protocatechuate 3,4-dioxygenase, beta subunit: pcaH (AB0761_35060).
* 2-Carboxy-2,5-dihydro-5-oxofuran-2-acetate <=> 2-Oxo-2,3-dihydrofuran-5-acetate. 2-Carboxy-2,5-dihydro-5-oxofuran-2-acetate <=> 2-Oxo-2,3-dihydrofuran-5-acetate + CO2 (R03470, EC 4.1.1.44). Catalysed by 3-oxoadipate enol-lactonase / 4-carboxymuconolactone decarboxylase: pcaD.
* Carbamate <=> Carbamoyl phosphate. ATP + Carbamate <=> ADP + Carbamoyl phosphate (R01395, EC 6.3.5.5). Catalysed by carbamoyl-phosphate synthase large subunit: carB; carbamoyl-phosphate synthase small subunit: carA.
* Phylloquinone <=> Phylloquinol. Phylloquinone + NADH + H+ <=> Phylloquinol + NAD+ (R03816, EC 1.6.5.2). Catalysed by NAD(P)H dehydrogenase (quinone): wrbA.
* Glutaminyl-tRNA <=> L-Glutamyl-tRNA(Gln). Glutaminyl-tRNA + L-Glutamate + Orthophosphate + ADP <=> L-Glutamyl-tRNA(Gln) + L-Glutamine + ATP + H2O (R03905, EC 6.3.5.7). Catalysed by aspartyl-tRNA(Asn)/glutamyl-tRNA(Gln) amidotransferase subunit A: gatA (AB0761_13860); aspartyl-tRNA(Asn)/glutamyl-tRNA(Gln) amidotransferase subunit B: gatB (AB0761_13850); aspartyl-tRNA(Asn)/glutamyl-tRNA(Gln) amidotransferase subunit C: gatC (AB0761_13865).
* alpha-D-Galactosyl-(1->4)-beta-D-galactosyl-(1->4)-beta-D-glucosyl-(1<->1)-ceramide <=> Lactosylceramide. alpha-D-Galactosyl-(1->4)-beta-D-galactosyl-(1->4)-beta-D-glucosyl-(1<->1)-ceramide + H2O <=> D-Galactose + Lactosylceramide (R03618, EC 3.2.1.22). Catalysed by alpha-galactosidase: AB0761_36105.
* O-1-Alk-1-enyl-2-acyl-sn-glycero-3-phosphoethanolamine <=> 1-Alkenyl-2-acylglycerol. O-1-Alk-1-enyl-2-acyl-sn-glycero-3-phosphoethanolamine + H2O <=> 1-Alkenyl-2-acylglycerol + Ethanolamine phosphate (R07381, EC 3.1.4.3). Catalysed by phospholipase C: AB0761_27235, AB0761_33760.
* Phenylpropanoate <=> cis-3-(Carboxy-ethyl)-3,5-cyclo-hexadiene-1,2-diol. Phenylpropanoate + Oxygen + NADH + H+ <=> cis-3-(Carboxy-ethyl)-3,5-cyclo-hexadiene-1,2-diol + NAD+ (R06782, EC 1.14.12.19). Catalysed by 3-phenylpropionate/trans-cinnamate dioxygenase ferredoxin component: AB0761_11635.
* 5-Hydroxyindoleacetaldehyde <=> 5-Hydroxyindoleacetate. 5-Hydroxyindoleacetaldehyde + NAD+ + H2O <=> 5-Hydroxyindoleacetate + H+ + NADH (R04903, EC 1.2.1.3). Catalysed by aldehyde dehydrogenase (NAD+): AB0761_37560.
* Selenohomocysteine <=> L-Selenomethionine. Selenohomocysteine + 5-Methyltetrahydropteroyltri-L-glutamate <=> L-Selenomethionine + Tetrahydropteroyltri-L-glutamate (R09365, EC 2.1.1.13). Catalysed by 5-methyltetrahydrofolate--homocysteine methyltransferase: metH.
* L-Selenomethionine <=> Selenomethionyl-tRNA(Met). ATP + L-Selenomethionine + tRNA(Met) <=> AMP + Diphosphate + Selenomethionyl-tRNA(Met) (R04773, EC 6.1.1.10). Catalysed by methionyl-tRNA synthetase: metG (AB0761_03480), metG (AB0761_16280).
* trans-3-Chloroacrylic acid <=> trans-3-Chloroallyl aldehyde. trans-3-Chloroallyl aldehyde + H2O <=> trans-3-Chloroacrylic acid + 2 H+ (R05237, EC 1.2.1.3). Catalysed by aldehyde dehydrogenase (NAD+): AB0761_37560.
* trans-3-Chloroallyl aldehyde <=> trans-3-Chloro-2-propene-1-ol. trans-3-Chloro-2-propene-1-ol + NAD+ <=> trans-3-Chloroallyl aldehyde + NADH + H+ (R05233, EC 1.1.1.1). Catalysed by alcohol dehydrogenase, propanol-preferring: AB0761_03705.
* cis-3-Chloroacrylic acid <=> cis-3-Chloroallyl aldehyde. cis-3-Chloroallyl aldehyde + H2O <=> cis-3-Chloroacrylic acid + 2 H+ (R05238, EC 1.2.1.3). Catalysed by aldehyde dehydrogenase (NAD+): AB0761_37560.
* cis-3-Chloroallyl aldehyde <=> cis-3-Chloro-2-propene-1-ol. cis-3-Chloro-2-propene-1-ol + NAD+ <=> cis-3-Chloroallyl aldehyde + NADH + H+ (R05234, EC 1.1.1.1). Catalysed by alcohol dehydrogenase, propanol-preferring: AB0761_03705.
* Chloroacetic acid <=> Chloroacetaldehyde. Chloroacetaldehyde + NAD+ + H2O <=> Chloroacetic acid + NADH + H+ (R05286, EC 1.2.1.3). Catalysed by aldehyde dehydrogenase (NAD+): AB0761_37560.
* cis-2-Chloro-4-carboxymethylenebut-2-en-1,4-olide <=> 2-Chloromaleylacetate. cis-2-Chloro-4-carboxymethylenebut-2-en-1,4-olide + H2O <=> 2-Chloromaleylacetate (R05511, EC 3.1.1.45). Catalysed by carboxymethylenebutenolidase: AB0761_20255, AB0761_31795.
* Cobalt-precorrin 3 <=> Cobalt-precorrin 4. Cobalt-precorrin 3 + S-Adenosyl-L-methionine <=> Cobalt-precorrin 4 + S-Adenosyl-L-homocysteine (R05809, EC 2.1.1.131). Catalysed by cobalt-precorrin 5A hydrolase / cobalt-factor III methyltransferase / precorrin-3B C17-methyltransferase: cobJ.
* 4-Fluoromuconolactone <=> 2-Maleylacetate. 4-Fluoromuconolactone + H2O <=> 2-Maleylacetate + Hydrofluoric acid (R08121, EC 3.1.1.45). Catalysed by carboxymethylenebutenolidase: AB0761_20255, AB0761_31795.
* 7,9,12-Decaketide intermediate 4 <=> 7,9,12-Decaketide intermediate 5. 7,9,12-Decaketide intermediate 4 + NADPH + H+ <=> 7,9,12-Decaketide intermediate 5 + NADP+ (R09264, EC 1.1.1.-). Catalysed by ketoreductase: AB0761_17710.
* (S)-2-Aminobutanoate <=> 2-Oxobutanoate. (S)-2-Aminobutanoate + 2-Oxoglutarate <=> 2-Oxobutanoate + L-Glutamate (R10991, EC 2.6.1.42). Catalysed by branched-chain amino acid aminotransferase: AB0761_13780.
* (S)-2-Aminobutanoate <=> gamma-L-Glutamyl-L-2-aminobutyrate. ATP + L-Glutamate + (S)-2-Aminobutanoate <=> ADP + Orthophosphate + gamma-L-Glutamyl-L-2-aminobutyrate (R10993, EC 6.3.2.2). Catalysed by glutamate---cysteine ligase: egtA.
* Isomaltose <=> D-Glucose. Isomaltose + H2O <=> alpha-D-Glucose + D-Glucose (R01718, EC 3.2.1.10). Catalysed by oligo-1,6-glucosidase: AB0761_33040.

Other genes on the map
* atpB (AB0761_14310): F-type H+-transporting ATPase subunit a [K02108]
* atpE (AB0761_14305): F-type H+-transporting ATPase subunit c [K02110]
* atpA (AB0761_14290): F-type H+/Na+-transporting ATPase subunit alpha [K02111; EC 7.1.2.2, 7.2.2.1]
* atpD (AB0761_14280): F-type H+/Na+-transporting ATPase subunit beta [K02112; EC 7.1.2.2, 7.2.2.1]
* ctaD (AB0761_07215): cytochrome c oxidase subunit I [K02274; EC 7.1.1.9]
* ctaD (AB0761_28500): cytochrome c oxidase subunit I [K02274; EC 7.1.1.9]
* coxB (AB0761_28495): cytochrome c oxidase subunit II [K02275; EC 7.1.1.9]
* nagB (AB0761_01775): glucosamine-6-phosphate deaminase [K02564; EC 3.5.99.6]
* AB0761_28910: peptidoglycan D,D-transpeptidase FtsI family protein [K03587; EC 3.4.16.4]
* AB0761_16805: D-alanyl-D-alanine carboxypeptidase [K07258; EC 3.4.16.4]
* AB0761_22770: glycosyltransferase family 39 protein [K14340; EC 2.4.1.-]
* gntD (AB0761_04970): enduracididine beta-hydroxylase [K20157; EC 1.14.11.40]

This pathway is Metabolic pathways - Peterkaempfera podocarpi.
KEGG pathway ppod01100

Modules complete in this genome
* Valine/isoleucine biosynthesis, pyruvate => valine / 2-oxobutanoate => isoleucine (M00019)
* Serine biosynthesis, glycerate-3P => serine (M00020)
* Histidine biosynthesis, PRPP => histidine (M00026)
* Ornithine biosynthesis, glutamate => ornithine (M00028)
* Adenine ribonucleotide biosynthesis, IMP => ADP,ATP (M00049)
* beta-Oxidation, acyl-CoA synthesis (M00086)
* NADH:quinone oxidoreductase, prokaryotes (M00144)
* Succinate dehydrogenase, prokaryotes (M00149)
* Citrate cycle, first carbon oxidation, oxaloacetate => 2-oxoglutarate (M00010)
* Citrate cycle, second carbon oxidation, 2-oxoglutarate => oxaloacetate (M00011)
* Pentose phosphate pathway, non-oxidative phase, fructose-6P => ribose-5P (M00007)
* Proline biosynthesis, glutamate => proline (M00015)
* Coenzyme A biosynthesis, pantothenate => CoA (M00120)
* Biotin biosynthesis, pimeloyl-ACP/CoA => biotin (M00123)
* C5 isoprenoid biosynthesis, non-mevalonate pathway (M00096)
* Lycopene biosynthesis, geranylgeranyl-PP => lycopene (M00097)
* Assimilatory sulfate reduction, sulfate => H2S (M00176)
* Purine degradation, xanthine => urea (M00546)
* Cytochrome c oxidase, prokaryotes (M00155)
* UDP-Glc biosynthesis, Glc => UDP-Glc (M00549)
* Glycine cleavage system (M00621)
* Galactose degradation, Leloir pathway, galactose => alpha-D-glucose-1P (M00632)
* UDP-Gal biosynthesis, Gal => UDP-Gal (M00554)
* Isoleucine biosynthesis, threonine => 2-oxobutanoate => isoleucine (M00570)
* F-type ATPase, prokaryotes and chloroplasts (M00157)
* Phosphate acetyltransferase-acetate kinase pathway, acetyl-CoA => acetate (M00579)
* Leucine biosynthesis, 2-oxoisovalerate => 2-oxoisocaproate (M00432)
* Pyruvate oxidation, pyruvate => acetyl-CoA (M00307)
* beta-Oxidation (M00087)
* Phosphatidylethanolamine (PE) biosynthesis, PA => PS => PE (M00093)
* Lipoic acid biosynthesis, plants and bacteria, octanoyl-ACP => dihydrolipoyl-E2/H (M00881)
* Pyrimidine deoxyribonucleotide biosynthesis, UDP => dTTP (M00938)
* Proline metabolism (M00972)
* UDP-GlcNAc biosynthesis, prokaryotes, Fru-6P => UDP-GlcNAc (M00909)
* Pyridoxal phosphate biosynthesis, R5P + glyceraldehyde-3P + glutamine => pyridoxal-P (M00916)
* UDP-MurNAc biosynthesis, Fru-6P => UDP-MurNAc (M00995)
